1207055.0 (lanl/friendlyNets): Streptomycin biosynthesis
Organism: Sphingobium sp. C100
7 reactions and 11 genes.
The model file names no subsystems; reactions are grouped by the subsystem or pathway that their identifiers have in BiGG, VMH, KEGG or MetaCyc, so a group may be only a fragment of its pathway.

1. dTTP:alpha-D-glucose-1-phosphate thymidylyltransferase (rxn01675_c0), EC 2.7.7.24
   Glucose-1-phosphate + TTP => PPi + dTDPglucose  (cytosol)
   Genes: ETI59482.1

2. dTDPglucose 4,6-hydro-lyase (rxn01997_c0), EC 4.2.1.46
   dTDPglucose => H2O + dTDP-4-oxo-6-deoxy-D-glucose  (cytosol)
   Genes: ETI59056.1 or ETI65687.1 or ETI65625.1

3. dTDP-4-dehydro-6-deoxy-D-glucose 3,5-epimerase (rxn02000_c0), EC 5.1.3.13
   dTDP-4-oxo-6-deoxy-D-glucose <=> dTDP-4-oxo-L-rhamnose  (cytosol)
   Genes: ETI59483.1

4. dTDP-6-deoxy-L-mannose:NADP+ 4-oxidoreductase (rxn02003_c0), EC 1.1.1.133
   dTDP-rhamnose + NADP <=> NADPH + H+ + dTDP-4-oxo-L-rhamnose  (cytosol)
   Genes: ETI59484.1

5. ATP:D-glucose 6-phosphotransferase (rxn00216_c0), EC 2.7.1.1, 2.7.1.2
   ATP + D-Glucose => ADP + H+ + D-glucose-6-phosphate  (cytosol)
   Genes: ETI59389.1

6. 1D-myo-inositol-3-phosphate lyase (isomerizing) (rxn05072_c0), EC 5.5.1.4
   D-glucose-6-phosphate <=> Inositol 3-phosphate  (cytosol)
   Genes: ETI63197.1

7. 1D-myo-Inositol 3-phosphate phosphohydrolase (rxn00883_c0), EC 3.1.3.25
   Inositol 3-phosphate + H2O => Phosphate + L-Inositol  (cytosol)
   Genes: ETI63427.1 or ETI65690.1 or ETI58957.1